One subsystem of Path2Models BMID000000142560, a genome-scale metabolic model of Bifidobacterium animalis subsp. lactis B420: 2 reactions and 2 genes.
The model assigns no subsystems; reactions are grouped by the KEGG pathway of their KEGG reaction, so a group may be only a fragment of its pathway. Arrows are two-way because the pipeline did not curate directions.

1. 4-Carboxymuconolactone carboxy-lyase, EC 4.1.1.44
   H(+) + 2-(carboxylatomethyl)-5-oxo-2,5-dihydro-2-furoate(2-) ⇌ CO(2) + 5-oxo-4,5-dihydro-2-furylacetate  (intracellular)
   Genes: W7Y_0113

2. acetaldehyde:NAD+ oxidoreductase (CoA-acetylating), EC 1.2.1.10
   H(+) + NADH(2-) + acetyl-CoA(4-) ⇌ CoA + acetaldehyde + NAD(+)  (intracellular)
   Genes: W7Y_0380

Genes: W7Y_0113, W7Y_0380

Subsystem: Benzoate degradation